filtered-Reactions.tbl (DriesClose/Validation-PaRMMoSaHN): chorismate biosynthesis from 3-dehydroquinate
Organism: an organism or community that the file does not name
6 reactions and 5 genes.

reaction | equation | compartment | EC | gene rule | PMID
ATP:shikimate 3-phosphotransferase | ATP + Shikimate -> H+ + ADP + 3-phosphoshikimate | cytosol | 2.7.1.71 | MAHDIM_09915 | -
Phosphoenolpyruvate:3-phosphoshikimate 5-O-(1-carboxyvinyl)-transferase | Phosphoenolpyruvate + 3-phosphoshikimate <-> Phosphate + 5-O--1-Carboxyvinyl-3-phosphoshikimate | cytosol | 2.5.1.19 | MAHDIM_09920 | -
5-O-(1-Carboxyvinyl)-3-phosphoshikimate phosphate-lyase (chorismate-forming) | 5-O--1-Carboxyvinyl-3-phosphoshikimate -> Phosphate + Chorismate | cytosol | 4.2.3.5, 4.6.1.4 | MAHDIM_09965 | -
Shikimate:NADP+ 3-oxidoreductase | NADP + Shikimate <-> H+ + NADPH + 3-Dehydroshikimate | cytosol | 1.1.1.25 | MAHDIM_09990 | -
Shikimate:NADP+ 5-oxidoreductase | NADP + Shikimate <-> H+ + NADPH + 5-Dehydroshikimate | cytosol | 1.1.1.25 | MAHDIM_09990 | -
3-Dehydroquinate hydro-lyase | 5-Dehydroquinate -> H2O + 3-Dehydroshikimate | cytosol | 4.2.1.10 | MAHDIM_09260 | -